One subsystem of Path2Models BMID000000140534, a genome-scale metabolic model of Bacillus selenitireducens (strain ATCC 700615 / DSM 15326 / MLS10): 1 reaction and 4 genes.
The model assigns no subsystems; reactions are grouped by the KEGG pathway of their KEGG reaction, so a group may be only a fragment of its pathway. Arrows are two-way because the pipeline did not curate directions.

- H(+) + malonyl-CoA(5-) + ADP + phosphate <-> acetyl-CoA(4-) + ATP + bicarbonate in the intracellular. Acetyl-CoA:carbon-dioxide ligase (ADP-forming) (EC 6.4.1.2), encoded by Bsel_1347 or Bsel_1348 or Bsel_2272 or Bsel_2273.

Genes: Bsel_1347, Bsel_1348, Bsel_2272, Bsel_2273

Subsystem: Tetracycline biosynthesis